Purine metabolism in an organism or community that the file does not name
Subsystem of iNaus (maureencarey/paradigm), a genome-scale metabolic model of an organism or community that the file does not name. It holds 6 reactions and 2 genes.
The model file names no subsystems; reactions are grouped by the subsystem or pathway that their identifiers have in BiGG, VMH, KEGG or MetaCyc, so a group may be only a fragment of its pathway.

1. Nucleoside diphosphate kinase  ATPIDP, EC 2.7.4.6
   ATP + IDP -> ADP + ITP  (cytoplasm)
   Rhea 30348, 30349; KEGG R00722; MetaNetX MNXR101941

2. DGTP:pyruvate 2-O-phosphotransferase, cytosol, EC 2.7.1.40
   DGDP + H+ + Phosphoenolpyruvate -> DGTP + Pyruvate  (cytoplasm)
   Rhea 30791, 30792; KEGG R01858; MetaNetX MNXR95613

3. Guanylate cyclase, EC 4.6.1.1, 4.6.1.2
   GTP -> 3',5'-Cyclic GMP + H+ + Diphosphate  (cytoplasm)
   Genes: NESG_00213 or NESG_00278
   Rhea 13668, 13667; KEGG R00434; MetaNetX MNXR100463

4. DATP:pyruvate O2-phosphotransferase Purine metabolism EC:2.7.1.40
   DADP + H+ + Phosphoenolpyruvate -> DATP + Pyruvate  (cytoplasm)
   Rhea 30729, 30728; KEGG R01138; MetaNetX MNXR97145

5. ATP:dGDP phosphotransferase, mitochondria, EC 2.7.4.6
   ATP + DGDP + H+ -> ADP + DGTP  (cytoplasm)
   Rhea 27691, 27692; KEGG R01857; MetaNetX MNXR96118

6. ATP:GDP phosphotransferase, mitochondria, EC 2.7.4.6
   ATP + GDP + H+ -> ADP + GTP  (cytoplasm)
   Rhea 27688, 27687; KEGG R00330; MetaNetX MNXR96119